# Nicotinate and nicotinamide metabolism - Vibrio sp. J383
KEGG pathway viz00760
Organism: Vibrio sp. J383 (Prokaryotes > Bacteria > other Gammaproteobacteria > Vibrio)
The steps and any description are KEGG's general ones. This genome's genes are matched to them by orthology.
Only part of this genome's gene assignments is listed here.
Class: Metabolism > Metabolism of cofactors and vitamins

## NAD biosynthesis, aspartate => quinolinate => NAD (module M00115, partly present)
(1) L-Aspartate => Iminoaspartate. Reaction R00481 or R07410 or R07407.
(2) Iminoaspartate => Quinolinate. Quinolinate + 2 H2O + Orthophosphate <=> Iminoaspartate + Glycerone phosphate (R04292, EC 2.5.1.72). Catalysed by quinolinate synthase: nadA (M4S28_11800).
(3) Quinolinate => Nicotinate D-ribonucleotide. Nicotinate D-ribonucleotide + Diphosphate + CO2 <=> Quinolinate + 5-Phospho-alpha-D-ribose 1-diphosphate (R03348, EC 2.4.2.19). Catalysed by nicotinate-nucleotide pyrophosphorylase (carboxylating): nadC (M4S28_14695).
(4) Nicotinate D-ribonucleotide <=> Deamino-NAD+. Reaction R03005.
(5) Deamino-NAD+ => NAD+. ATP + Deamino-NAD+ + Ammonia <=> AMP + Diphosphate + NAD+ (R00189, EC 6.3.1.5). Catalysed by NAD+ synthase: nadE (M4S28_20400).

## Further reactions
* Nicotinate D-ribonucleotide => Nicotinate D-ribonucleoside. Nicotinate D-ribonucleotide + H2O <=> Nicotinate D-ribonucleoside + Orthophosphate (R03346, EC 3.1.3.5). Catalysed by 5'/3'-nucleotidase: surE (M4S28_15000); 5'-nucleotidase / UDP-sugar diphosphatase: ushA (M4S28_04555), ushA (M4S28_05010).
* Nicotinate D-ribonucleoside <=> Nicotinate. Nicotinate D-ribonucleoside + Orthophosphate <=> Nicotinate + alpha-D-Ribose 1-phosphate + H+ (R02295, EC 2.4.2.1). Catalysed by purine-nucleoside phosphorylase: deoD (M4S28_14260), deoD (M4S28_19940).
* Deamino-NAD+ => Nicotinate D-ribonucleotide. Deamino-NAD+ + H2O <=> AMP + Nicotinate D-ribonucleotide (R03004, EC 3.6.1.22, 3.6.1.9). Catalysed by NAD+ diphosphatase: nudC (M4S28_00355); nucleoside triphosphate diphosphatase: mazG (M4S28_15035).
* NAD+ => Nicotinamide D-ribonucleotide. NAD+ + H2O <=> AMP + Nicotinamide D-ribonucleotide (R00103, EC 3.6.1.22, 3.6.1.9). Catalysed by NAD+ diphosphatase: nudC; nucleoside triphosphate diphosphatase: mazG.
* NAD+ => NADP+. ATP + NAD+ <=> ADP + NADP+ (R00104, EC 2.7.1.23). Catalysed by NAD+ kinase: nadK (M4S28_04460).
* NAD+ <=> NADP+. NADPH + NAD+ <=> NADP+ + NADH (R00112, EC 1.6.1.1). Catalysed by NAD(P) transhydrogenase: sthA (M4S28_00585).
* NAD+ => Nicotinamide. NAD+ + Histone N6-acetyl-L-lysine + H2O <=> Nicotinamide + Histone-L-lysine + O-Acetyl-ADP-ribose + H+ (R10633, EC 2.3.1.286). Catalysed by NAD-dependent protein deacetylase/lipoamidase: cobB (M4S28_09700).
* NAD+ => Nicotinamide. NAD+ + Protein N6-acetyl-L-lysine + H2O <=> Nicotinamide + Protein lysine + O-Acetyl-ADP-ribose + H+ (R10634, EC 2.3.1.286). Catalysed by NAD-dependent protein deacetylase/lipoamidase: cobB.
* NAD+ <=> NADP+. NADPH + NAD+ + H+ <=> NADP+ + NADH + H+ (R13176, EC 7.1.1.1). Catalysed by proton-translocating NAD(P)+ transhydrogenase subunit beta: pntB (M4S28_23145).
* Nicotinamide D-ribonucleotide => Nicotinate D-ribonucleotide. Nicotinamide D-ribonucleotide + H2O <=> Nicotinate D-ribonucleotide + Ammonia (R02322, EC 3.5.1.42). Catalysed by nicotinamide-nucleotide amidase: pncC (M4S28_14975).
* Nicotinamide D-ribonucleotide => Nicotinamide-beta-riboside. Nicotinamide D-ribonucleotide + H2O <=> Nicotinamide-beta-riboside + Orthophosphate (R02323, EC 3.1.3.5). Catalysed by 5'/3'-nucleotidase: surE; 5'-nucleotidase / UDP-sugar diphosphatase: ushA.
* Nicotinamide-beta-riboside <=> Nicotinamide. Nicotinamide-beta-riboside + Orthophosphate <=> Nicotinamide + alpha-D-Ribose 1-phosphate (R02294, EC 2.4.2.1). Catalysed by purine-nucleoside phosphorylase: deoD.
